ammonia assimilation cycle II in an organism or community that the file does not name
Subsystem of GCA_900475675.1 (dienerlab/2026_strain_course), a genome-scale metabolic model of an organism or community that the file does not name. It holds 5 reactions and 4 genes.

1. glutamine synthetase, putative (rxn31278_c0), EC 6.3.1.2
   ATP + NH3 + Undecaprenyl-diphospho-N-acetylmuramoyl-(N-acetylglucosamine)-L-alanyl-D-glutamyl-L-lysyl-D-alanyl-D-alanine => Phosphate + H+ + ADP + Undecaprenyl-diphospho-N-acetylmuramoyl-(N-acetylglucosamine)-L-alanyl-D-glutaminyl-L-lysyl-D-alanyl-D-alanine  (cytosol)
   Genes: LS483403_1_1543

2. glutamine synthetase, putative (rxn31279_c0), EC 6.3.1.2
   ATP + NH3 + Undecaprenyl-diphospho-N-acetylmuramoyl--N-acetylglucosamine-L-ala-D-glu-meso-2-6-diaminopimeloyl-D-ala-D-ala => Phosphate + H+ + ADP + Undecaprenyl-diphospho-N-acetylmuramoyl-(N-acetylglucosamine)-L-alanyl-D-glutaminyl-meso-2,6-diaminopimeloyl-D-alanyl-D-alanine  (cytosol)
   Genes: LS483403_1_1543

3. L-Glutamate:NADP+ oxidoreductase (deaminating) (rxn00184_c0), EC 1.4.1.3, 1.4.1.4
   H2O + NADP + L-Glutamate <=> H+ + NADPH + 2-Oxoglutarate + NH3  (cytosol)
   Genes: (LS483403_1_1541 and LS483403_1_1542) or LS483403_1_985

4. L-Glutamate:ferredoxin oxidoreductase (transaminating) (rxn05760_c0), EC 1.4.7.1
   2 H+ + 2-Oxoglutarate + L-Glutamine + 2 Reducedferredoxin => 2 L-Glutamate + 2 Oxidizedferredoxin  (cytosol)
   Genes: LS483403_1_1542

5. L-Glutamate:ammonia ligase (ADP-forming) (rxn00187_c0), EC 6.3.1.2
   ATP + L-Glutamate + NH3 => Phosphate + H+ + ADP + L-Glutamine  (cytosol)
   Genes: LS483403_1_1543

Genes: LS483403_1_1541, LS483403_1_1542, LS483403_1_985, LS483403_1_1543